One subsystem of output_orthofinder_from_ec042 (PaulineGHG/aucomana), a genome-scale metabolic model of an organism or community that the file does not name: 4 reactions and 3 genes.

reaction | equation | compartment | EC | gene rule | PMID
ethanolamine utilization cobalamin adenosyltransferase | 2 ATP + 2 [corrinoid adenosyltranferase]-cob(I)inamide => 2 adenosylcobinamide + 2 triphosphate + 2 a | cytosol | - | (c2984) or (c1735) or (c1735) | -
bifunctional adenosylcobalamin biosynthesis protein [includes adenosylcobinamide kinase; adenosylcobinamide-phosphate guanylyltransferase] | adenosylcobinamide + ATP => H+ + adenosyl-cobinamide phosphate + ADP | cytosol | - | c2479 | -
bifunctional adenosylcobalamin biosynthesis protein [includes adenosylcobinamide kinase; adenosylcobinamide-phosphate guanylyltransferase] | H+ + adenosyl-cobinamide phosphate + GTP => adenosylcobinamide-GDP + diphosphate | cytosol | - | c2479 | -
ethanolamine utilization cobalamin adenosyltransferase | cob(II)inamide + a => [corrinoid adenosyltranferase]-cob(II)inamide | cytosol | - | (c2984) or (c1735) or (c1735) | -

Subsystem: adenosylcobinamide-GDP salvage from cobinamide I